Pathway: Glyoxylate and dicarboxylate metabolism - Polaribacter sp. MED152
KEGG pathway pom00630
Organism: Polaribacter sp. MED152 (Prokaryotes > Bacteria > Bacteroidota > Polaribacter)
The steps and any description are KEGG's general ones. This genome's genes are matched to them by orthology.
Class: Metabolism > Carbohydrate metabolism

Glyoxylate cycle (module M00012, complete in this genome):
Step 1: Acetyl-CoA + Oxaloacetate <=> Citrate. Citrate + CoA <=> Acetyl-CoA + H2O + Oxaloacetate (R00351, EC 2.3.3.1). Catalysed by citrate synthase: MED152_12629.
Step 2: Citrate <=> cis-Aconitate. Citrate <=> cis-Aconitate + H2O (R01325, EC 4.2.1.3). Catalysed by aconitate hydratase: acn (MED152_01645).
Step 3: cis-Aconitate <=> Isocitrate. Isocitrate <=> cis-Aconitate + H2O (R01900, EC 4.2.1.3). Catalysed by aconitate hydratase: acn.
Step 4: Isocitrate => Glyoxylate. Isocitrate <=> Succinate + Glyoxylate (R00479, EC 4.1.3.1). Catalysed by isocitrate/methylisocitrate lyase: aceA (MED152_00580).
Step 5: Acetyl-CoA + Glyoxylate <=> (S)-Malate. (S)-Malate + CoA <=> Acetyl-CoA + H2O + Glyoxylate (R00472, EC 2.3.3.9). Catalysed by malate synthase: aceB (MED152_00575).
Step 6: (S)-Malate <=> Oxaloacetate. (S)-Malate + NAD+ <=> Oxaloacetate + NADH + H+ (R00342, EC 1.1.1.37). Catalysed by malate dehydrogenase: mdh (MED152_12129).

Propanoyl-CoA metabolism, propanoyl-CoA => succinyl-CoA (module M00741, partly present):
Step 1: Propanoyl-CoA => (S)-Methylmalonyl-CoA. Reaction R01859. No gene is listed for this step.
Step 2: (S)-Methylmalonyl-CoA => (R)-Methylmalonyl-CoA. (R)-Methylmalonyl-CoA <=> (S)-Methylmalonyl-CoA (R02765, EC 5.1.99.1). Catalysed by methylmalonyl-CoA/ethylmalonyl-CoA epimerase: MED152_09675.
Step 3: (R)-Methylmalonyl-CoA <=> Succinyl-CoA (R00833, EC 5.4.99.2). Catalysed by methylmalonyl-CoA mutase: mutA (MED152_05475), mutB (MED152_05480).

Further reactions:
  Acetyl-CoA => Acetoacetyl-CoA. 2 Acetyl-CoA <=> CoA + Acetoacetyl-CoA (R00238, EC 2.3.1.9). Catalysed by acetyl-CoA C-acetyltransferase: MED152_04775.
  (2S)-Ethylmalonyl-CoA <=> (2R)-Ethylmalonyl-CoA (R09979, EC 5.1.99.1). Catalysed by methylmalonyl-CoA/ethylmalonyl-CoA epimerase: MED152_09675.
  Glycine => L-Serine. 5,10-Methylenetetrahydrofolate + Glycine + H2O <=> Tetrahydrofolate + L-Serine (R00945, EC 2.1.2.1). Catalysed by glycine hydroxymethyltransferase: glyA (MED152_02965).
  Glycine => Ammonia. Glycine + Tetrahydrofolate + NAD+ <=> 5,10-Methylenetetrahydrofolate + Ammonia + CO2 + NADH + H+ (R01221, EC 1.4.1.27). Catalysed by glycine cleavage system P protein (glycine dehydrogenase): gcvP (MED152_12729); dihydrolipoyl dehydrogenase: MED152_09985, MED152_03895; glycine cleavage system T protein (aminomethyltransferase): gcvT (MED152_01540); glycine cleavage system H protein: gcvH (MED152_06700).
  L-Glutamate => L-Glutamine. ATP + L-Glutamate + Ammonia <=> ADP + Orthophosphate + L-Glutamine (R00253, EC 6.3.1.2). Catalysed by glutamine synthetase: glnN (MED152_05920), glnII (MED152_05925).
  Acetate => Acetyl-CoA. ATP + Acetate + CoA <=> AMP + Diphosphate + Acetyl-CoA (R00235, EC 6.2.1.1). Catalysed by acetyl-CoA synthetase: acs (MED152_13179).
  4-Hydroxy-2-oxoglutarate <=> Pyruvate + Glyoxylate (R00470, EC 4.1.3.42). Catalysed by 2-dehydro-3-deoxyphosphogluconate aldolase / (4S)-4-hydroxy-2-oxoglutarate aldolase: MED152_10140.
  N-Formylderivatives => Formate. 10-Formyltetrahydrofolate + H2O <=> Formate + Tetrahydrofolate (R00944, EC 3.5.1.10). Catalysed by formyltetrahydrofolate deformylase: purU (MED152_04000).
  N-Formylderivatives => Formate. L-Formylkynurenine + H2O <=> Formate + L-Kynurenine (R01959, EC 3.5.1.9). Catalysed by arylformamidase: MED152_12039.

Modules complete in this genome:
  Glyoxylate cycle (M00012)
  Glycine cleavage system (M00621)
